One subsystem of Bacteroides_thetaiotaomicron_VPI_5482&Escherichia_coli_str_K_12_substr_MG1655 (Aruldoss-Immanuel/Community_model), a genome-scale metabolic model of Bacteroides thetaiotaomicron: 964 reactions and 72 genes (part 12 of 12).

832. Alpha-galactosidase, mucin-type O-glycans, extracellular
   released mucin-type O-glycan No 34 + H2O => released mucin-type O-glycan No 30 + D-Galactose  (e org2)
   Genes: 511145.12.peg.4250_org2

833. Alpha-galactosidase, mucin-type O-glycans, extracellular
   released mucin-type O-glycan No 42 + H2O => released mucin-type O-glycan No 71 + D-Galactose  (e org2)
   Genes: 511145.12.peg.4250_org2

834. Alpha-galactosidase, mucin-type O-glycans, extracellular
   released mucin-type O-glycan No 71 + H2O => released mucin-type O-glycan No 30 + D-Galactose  (e org2)
   Genes: 511145.12.peg.4250_org2

835. Alpha-galactosidase, mucin-type O-glycans, extracellular
   released mucin-type O-glycan No 56 + H2O => released mucin-type O-glycan No 55 + D-Galactose  (e org2)
   Genes: 511145.12.peg.4250_org2

836. Alpha-galactosidase, mucin-type O-glycans, extracellular
   mucin-type O-glycan No 107 + H2O => mucin-type O-glycan No 98 + D-Galactose  (e org2)
   Genes: 511145.12.peg.4250_org2

837. Beta-galactosidase, mucin-type O-glycans, extracellular
   mucin-type O-glycan No 98 + H2O => mucin-type O-glycan No 32 + D-Galactose  (e org2)
   Genes: 511145.12.peg.352_org2 or 511145.12.peg.1688_org2 or 511145.12.peg.3170_org2

838. Alpha-galactosidase, mucin-type O-glycans, extracellular
   released mucin-type O-glycan No 90 + H2O => released mucin-type O-glycan No 27 + D-Galactose  (e org2)
   Genes: 511145.12.peg.4250_org2

839. Beta-galactosidase, mucin-type O-glycans, extracellular
   released mucin-type O-glycan No 27 + H2O => released mucin-type O-glycan No 142 + D-Galactose  (e org2)
   Genes: 511145.12.peg.352_org2 or 511145.12.peg.1688_org2 or 511145.12.peg.3170_org2

840. Alpha-galactosidase, mucin-type O-glycans, extracellular
   released mucin-type O-glycan No 92 + H2O => released mucin-type O-glycan No 28 + D-Galactose  (e org2)
   Genes: 511145.12.peg.4250_org2

841. Alpha-galactosidase, mucin-type O-glycans, extracellular
   released mucin-type O-glycan No 93 + H2O => released mucin-type O-glycan No 74 + D-Galactose  (e org2)
   Genes: 511145.12.peg.4250_org2

842. Beta-galactosidase, mucin-type O-glycans, extracellular
   released mucin-type O-glycan No 74 + H2O => released mucin-type O-glycan No 141 + D-Galactose  (e org2)
   Genes: 511145.12.peg.352_org2 or 511145.12.peg.1688_org2 or 511145.12.peg.3170_org2

843. Beta-galactosidase, mucin-type O-glycans, extracellular
   released mucin-type O-glycan No 141 + H2O => released mucin-type O-glycan No 182 + D-Galactose  (e org2)
   Genes: 511145.12.peg.352_org2 or 511145.12.peg.1688_org2 or 511145.12.peg.3170_org2

844. Beta-galactosidase, mucin-type O-glycans, extracellular
   released mucin-type O-glycan No 74 + H2O => released mucin-type O-glycan No 144 + D-Galactose  (e org2)
   Genes: 511145.12.peg.352_org2 or 511145.12.peg.1688_org2 or 511145.12.peg.3170_org2

845. Beta-galactosidase, mucin-type O-glycans, extracellular
   released mucin-type O-glycan No 144 + H2O => released mucin-type O-glycan No 182 + D-Galactose  (e org2)
   Genes: 511145.12.peg.352_org2 or 511145.12.peg.1688_org2 or 511145.12.peg.3170_org2

846. Alpha-galactosidase, mucin-type O-glycans, extracellular
   Alpha-1,3-Galactose-N-acetylgalactosamine + H2O => N-acetyl-D-galactosamine + D-Galactose  (e org2)
   Genes: 511145.12.peg.4250_org2

847. Alpha-galactosidase, mucin-type O-glycans, extracellular
   mucin-type O-glycan No 111 + H2O => mucin-type O-glycan No 79 + D-Galactose  (e org2)
   Genes: 511145.12.peg.4250_org2

848. Beta-galactosidase, mucin-type O-glycans, extracellular
   mucin-type O-glycan No 79 + H2O => Core 2 + D-Galactose  (e org2)
   Genes: 511145.12.peg.352_org2 or 511145.12.peg.1688_org2 or 511145.12.peg.3170_org2

849. Beta-galactosidase, mucin-type O-glycans, extracellular
   mucin-type O-glycan No 79 + H2O => mucin-type O-glycan No 148 + D-Galactose  (e org2)
   Genes: 511145.12.peg.352_org2 or 511145.12.peg.1688_org2 or 511145.12.peg.3170_org2

850. Beta-galactosidase, mucin-type O-glycans, extracellular
   mucin-type O-glycan No 148 + H2O => Core 6 + D-Galactose  (e org2)
   Genes: 511145.12.peg.352_org2 or 511145.12.peg.1688_org2 or 511145.12.peg.3170_org2

851. Alpha-galactosidase, mucin-type O-glycans, extracellular
   mucin-type O-glycan No 114 + H2O => mucin-type O-glycan No 97 + D-Galactose  (e org2)
   Genes: 511145.12.peg.4250_org2

852. Alpha-galactosidase, mucin-type O-glycans, extracellular
   mucin-type O-glycan No 97 + H2O => mucin-type O-glycan No 78 + D-Galactose  (e org2)
   Genes: 511145.12.peg.4250_org2

853. Beta-galactosidase, mucin-type O-glycans, extracellular
   mucin-type O-glycan No 78 + H2O => Core 2 + D-Galactose  (e org2)
   Genes: 511145.12.peg.352_org2 or 511145.12.peg.1688_org2 or 511145.12.peg.3170_org2

854. Beta-galactosidase, mucin-type O-glycans, extracellular
   mucin-type O-glycan No 78 + H2O => F1alpha + D-Galactose  (e org2)
   Genes: 511145.12.peg.352_org2 or 511145.12.peg.1688_org2 or 511145.12.peg.3170_org2

855. Beta-galactosidase, mucin-type O-glycans, extracellular
   mucin-type O-glycan No 97 + H2O => mucin-type O-glycan No 158 + D-Galactose  (e org2)
   Genes: 511145.12.peg.352_org2 or 511145.12.peg.1688_org2 or 511145.12.peg.3170_org2

856. Alpha-galactosidase, mucin-type O-glycans, extracellular
   mucin-type O-glycan No 158 + H2O => Core 2 + D-Galactose  (e org2)
   Genes: 511145.12.peg.4250_org2

857. Beta-galactosidase, mucin-type O-glycans, extracellular
   released mucin-type O-glycan No 21 + H2O => released mucin-type O-glycan No 170 + D-Galactose  (e org2)
   Genes: 511145.12.peg.352_org2 or 511145.12.peg.1688_org2 or 511145.12.peg.3170_org2

858. Beta-galactosidase, mucin-type O-glycans, extracellular
   released mucin-type O-glycan No 25 + H2O => released mucin-type O-glycan No 23 + D-Galactose  (e org2)
   Genes: 511145.12.peg.352_org2 or 511145.12.peg.1688_org2 or 511145.12.peg.3170_org2

859. Beta-galactosidase, mucin-type O-glycans, extracellular
   released mucin-type O-glycan No 31 + H2O => released mucin-type O-glycan No 137 + D-Galactose  (e org2)
   Genes: 511145.12.peg.352_org2 or 511145.12.peg.1688_org2 or 511145.12.peg.3170_org2

860. Beta-galactosidase, mucin-type O-glycans, extracellular
   released mucin-type O-glycan No 36 + H2O => released mucin-type O-glycan No 157 + D-Galactose  (e org2)
   Genes: 511145.12.peg.352_org2 or 511145.12.peg.1688_org2 or 511145.12.peg.3170_org2

861. Alpha-galactosidase, mucin-type O-glycans, extracellular
   released mucin-type O-glycan No 157 + H2O => released mucin-type O-glycan No 145 + D-Galactose  (e org2)
   Genes: 511145.12.peg.4250_org2

862. Beta-galactosidase, mucin-type O-glycans, extracellular
   released mucin-type O-glycan No 3 + H2O => released mucin-type O-glycan No 2 + D-Galactose  (e org2)
   Genes: 511145.12.peg.352_org2 or 511145.12.peg.1688_org2 or 511145.12.peg.3170_org2

863. Beta-galactosidase, mucin-type O-glycans, extracellular
   released mucin-type O-glycan No 45 + H2O => released mucin-type O-glycan No 39 + D-Galactose  (e org2)
   Genes: 511145.12.peg.352_org2 or 511145.12.peg.1688_org2 or 511145.12.peg.3170_org2

864. Beta-galactosidase, mucin-type O-glycans, extracellular
   released mucin-type O-glycan No 48 + H2O => Alpha-2,6-N-acetylneuraminate-N-acetylgalactosamine + D-Galactose  (e org2)
   Genes: 511145.12.peg.352_org2 or 511145.12.peg.1688_org2 or 511145.12.peg.3170_org2

865. Beta-galactosidase, mucin-type O-glycans, extracellular
   released mucin-type O-glycan No 4 + H2O => released mucin-type O-glycan No 151 + D-Galactose  (e org2)
   Genes: 511145.12.peg.352_org2 or 511145.12.peg.1688_org2 or 511145.12.peg.3170_org2

866. Beta-galactosidase, mucin-type O-glycans, extracellular
   released mucin-type O-glycan No 53 + H2O => released mucin-type O-glycan No 51 + D-Galactose  (e org2)
   Genes: 511145.12.peg.352_org2 or 511145.12.peg.1688_org2 or 511145.12.peg.3170_org2

867. Beta-galactosidase, mucin-type O-glycans, extracellular
   released mucin-type O-glycan No 57 + H2O => released mucin-type O-glycan No 171 + D-Galactose  (e org2)
   Genes: 511145.12.peg.352_org2 or 511145.12.peg.1688_org2 or 511145.12.peg.3170_org2

868. Beta-galactosidase, mucin-type O-glycans, extracellular
   released mucin-type O-glycan No 58 + H2O => released mucin-type O-glycan No 16 + D-Galactose  (e org2)
   Genes: 511145.12.peg.352_org2 or 511145.12.peg.1688_org2 or 511145.12.peg.3170_org2

869. Beta-galactosidase, mucin-type O-glycans, extracellular
   released mucin-type O-glycan No 61 + H2O => released mucin-type O-glycan No 180 + D-Galactose  (e org2)
   Genes: 511145.12.peg.352_org2 or 511145.12.peg.1688_org2 or 511145.12.peg.3170_org2

870. Beta-galactosidase, mucin-type O-glycans, extracellular
   released mucin-type O-glycan No 64 + H2O => released mucin-type O-glycan No 176 + D-Galactose  (e org2)
   Genes: 511145.12.peg.352_org2 or 511145.12.peg.1688_org2 or 511145.12.peg.3170_org2

871. Beta-galactosidase, mucin-type O-glycans, extracellular
   released mucin-type O-glycan No 65 + H2O => released mucin-type O-glycan No 178 + D-Galactose  (e org2)
   Genes: 511145.12.peg.352_org2 or 511145.12.peg.1688_org2 or 511145.12.peg.3170_org2

872. Beta-galactosidase, mucin-type O-glycans, extracellular
   released mucin-type O-glycan No 66 + H2O => released mucin-type O-glycan No 18 + D-Galactose  (e org2)
   Genes: 511145.12.peg.352_org2 or 511145.12.peg.1688_org2 or 511145.12.peg.3170_org2

873. Beta-galactosidase, mucin-type O-glycans, extracellular
   released mucin-type O-glycan No 18 + H2O => released mucin-type O-glycan No 175 + D-Galactose  (e org2)
   Genes: 511145.12.peg.352_org2 or 511145.12.peg.1688_org2 or 511145.12.peg.3170_org2

874. Beta-galactosidase, mucin-type O-glycans, extracellular
   released mucin-type O-glycan No 66 + H2O => released mucin-type O-glycan No 166 + D-Galactose  (e org2)
   Genes: 511145.12.peg.352_org2 or 511145.12.peg.1688_org2 or 511145.12.peg.3170_org2

875. Beta-galactosidase, mucin-type O-glycans, extracellular
   released mucin-type O-glycan No 166 + H2O => released mucin-type O-glycan No 175 + D-Galactose  (e org2)
   Genes: 511145.12.peg.352_org2 or 511145.12.peg.1688_org2 or 511145.12.peg.3170_org2

876. Beta-galactosidase, mucin-type O-glycans, extracellular
   released mucin-type O-glycan No 68 + H2O => released mucin-type O-glycan No 177 + D-Galactose  (e org2)
   Genes: 511145.12.peg.352_org2 or 511145.12.peg.1688_org2 or 511145.12.peg.3170_org2

877. Beta-galactosidase, mucin-type O-glycans, extracellular
   released mucin-type O-glycan No 6 + H2O => released mucin-type O-glycan No 179 + D-Galactose  (e org2)
   Genes: 511145.12.peg.352_org2 or 511145.12.peg.1688_org2 or 511145.12.peg.3170_org2

878. Beta-galactosidase, mucin-type O-glycans, extracellular
   released mucin-type O-glycan No 75 + H2O => released mucin-type O-glycan No 146 + D-Galactose  (e org2)
   Genes: 511145.12.peg.352_org2 or 511145.12.peg.1688_org2 or 511145.12.peg.3170_org2

879. Beta-galactosidase, mucin-type O-glycans, extracellular
   released mucin-type O-glycan No 77 + H2O => released Core 2 + D-Galactose  (e org2)
   Genes: 511145.12.peg.352_org2 or 511145.12.peg.1688_org2 or 511145.12.peg.3170_org2

880. Beta-galactosidase, mucin-type O-glycans, extracellular
   mucin-type O-glycan No 115 + H2O => mucin-type O-glycan No 173 + D-Galactose  (e org2)
   Genes: 511145.12.peg.352_org2 or 511145.12.peg.1688_org2 or 511145.12.peg.3170_org2

881. Alpha-galactosidase, mucin-type O-glycans, extracellular
   mucin-type O-glycan No 173 + H2O => mucin-type O-glycan No 163 + D-Galactose  (e org2)
   Genes: 511145.12.peg.4250_org2

882. Beta-galactosidase, mucin-type O-glycans, extracellular
   released mucin-type O-glycan No 77 + H2O => released mucin-type O-glycan No 148 + D-Galactose  (e org2)
   Genes: 511145.12.peg.352_org2 or 511145.12.peg.1688_org2 or 511145.12.peg.3170_org2

883. Beta-galactosidase, mucin-type O-glycans, extracellular
   released mucin-type O-glycan No 80 + H2O => released mucin-type O-glycan No 149 + D-Galactose  (e org2)
   Genes: 511145.12.peg.352_org2 or 511145.12.peg.1688_org2 or 511145.12.peg.3170_org2

884. Beta-galactosidase, mucin-type O-glycans, extracellular
   released mucin-type O-glycan No 81 + H2O => released mucin-type O-glycan No 152 + D-Galactose  (e org2)
   Genes: 511145.12.peg.352_org2 or 511145.12.peg.1688_org2 or 511145.12.peg.3170_org2

885. Beta-galactosidase, mucin-type O-glycans, extracellular
   released mucin-type O-glycan No 82 + H2O => released mucin-type O-glycan No 153 + D-Galactose  (e org2)
   Genes: 511145.12.peg.352_org2 or 511145.12.peg.1688_org2 or 511145.12.peg.3170_org2

886. Beta-galactosidase, mucin-type O-glycans, extracellular
   released mucin-type O-glycan No 84 + H2O => released mucin-type O-glycan No 29 + D-Galactose  (e org2)
   Genes: 511145.12.peg.352_org2 or 511145.12.peg.1688_org2 or 511145.12.peg.3170_org2

887. Beta-galactosidase, mucin-type O-glycans, extracellular
   mucin-type O-glycan No 117 + H2O => mucin-type O-glycan No 147 + D-Galactose  (e org2)
   Genes: 511145.12.peg.352_org2 or 511145.12.peg.1688_org2 or 511145.12.peg.3170_org2

888. Beta-galactosidase, mucin-type O-glycans, extracellular
   released mucin-type O-glycan No 85 + H2O => released mucin-type O-glycan No 155 + D-Galactose  (e org2)
   Genes: 511145.12.peg.352_org2 or 511145.12.peg.1688_org2 or 511145.12.peg.3170_org2

889. Beta-galactosidase, mucin-type O-glycans, extracellular
   released mucin-type O-glycan No 90 + H2O => released mucin-type O-glycan No 138 + D-Galactose  (e org2)
   Genes: 511145.12.peg.352_org2 or 511145.12.peg.1688_org2 or 511145.12.peg.3170_org2

890. Alpha-galactosidase, mucin-type O-glycans, extracellular
   released mucin-type O-glycan No 138 + H2O => released mucin-type O-glycan No 142 + D-Galactose  (e org2)
   Genes: 511145.12.peg.4250_org2

891. Beta-galactosidase, mucin-type O-glycans, extracellular
   released mucin-type O-glycan No 93 + H2O => released mucin-type O-glycan No 140 + D-Galactose  (e org2)
   Genes: 511145.12.peg.352_org2 or 511145.12.peg.1688_org2 or 511145.12.peg.3170_org2

892. Alpha-galactosidase, mucin-type O-glycans, extracellular
   released mucin-type O-glycan No 140 + H2O => released mucin-type O-glycan No 141 + D-Galactose  (e org2)
   Genes: 511145.12.peg.4250_org2

893. Beta-galactosidase, mucin-type O-glycans, extracellular
   mucin-type O-glycan No 12 + H2O => Core 3 + D-Galactose  (e org2)
   Genes: 511145.12.peg.352_org2 or 511145.12.peg.1688_org2 or 511145.12.peg.3170_org2

894. Beta-galactosidase, mucin-type O-glycans, extracellular
   mucin-type O-glycan No 120 + H2O => mucin-type O-glycan No 150 + D-Galactose  (e org2)
   Genes: 511145.12.peg.352_org2 or 511145.12.peg.1688_org2 or 511145.12.peg.3170_org2

895. Beta-galactosidase, mucin-type O-glycans, extracellular
   mucin-type O-glycan No 126 + H2O => mucin-type O-glycan No 165 + D-Galactose  (e org2)
   Genes: 511145.12.peg.352_org2 or 511145.12.peg.1688_org2 or 511145.12.peg.3170_org2

896. Beta-galactosidase, mucin-type O-glycans, extracellular
   mucin-type O-glycan No 130 + H2O => mucin-type O-glycan No 168 + D-Galactose  (e org2)
   Genes: 511145.12.peg.352_org2 or 511145.12.peg.1688_org2 or 511145.12.peg.3170_org2

897. Beta-galactosidase, mucin-type O-glycans, extracellular
   mucin-type O-glycan No 131 + H2O => mucin-type O-glycan No 169 + D-Galactose  (e org2)
   Genes: 511145.12.peg.352_org2 or 511145.12.peg.1688_org2 or 511145.12.peg.3170_org2

898. Beta-galactosidase, mucin-type O-glycans, extracellular
   mucin-type O-glycan No 14 + H2O => mucin-type O-glycan No 13 + D-Galactose  (e org2)
   Genes: 511145.12.peg.352_org2 or 511145.12.peg.1688_org2 or 511145.12.peg.3170_org2

899. Beta-galactosidase, mucin-type O-glycans, extracellular
   mucin-type O-glycan No 100 + H2O => mucin-type O-glycan No 5 + D-Galactose  (e org2)
   Genes: 511145.12.peg.352_org2 or 511145.12.peg.1688_org2 or 511145.12.peg.3170_org2

900. Beta-galactosidase, mucin-type O-glycans, extracellular
   mucin-type O-glycan No 5 + H2O => mucin-type O-glycan No 174 + D-Galactose  (e org2)
   Genes: 511145.12.peg.352_org2 or 511145.12.peg.1688_org2 or 511145.12.peg.3170_org2

901. Beta-galactosidase, mucin-type O-glycans, extracellular
   mucin-type O-glycan No 21 + H2O => mucin-type O-glycan No 170 + D-Galactose  (e org2)
   Genes: 511145.12.peg.352_org2 or 511145.12.peg.1688_org2 or 511145.12.peg.3170_org2

902. Beta-galactosidase, mucin-type O-glycans, extracellular
   mucin-type O-glycan No 25 + H2O => mucin-type O-glycan No 23 + D-Galactose  (e org2)
   Genes: 511145.12.peg.352_org2 or 511145.12.peg.1688_org2 or 511145.12.peg.3170_org2

903. Beta-galactosidase, mucin-type O-glycans, extracellular
   mucin-type O-glycan No 100 + H2O => mucin-type O-glycan No 164 + D-Galactose  (e org2)
   Genes: 511145.12.peg.352_org2 or 511145.12.peg.1688_org2 or 511145.12.peg.3170_org2

904. Beta-galactosidase, mucin-type O-glycans, extracellular
   mucin-type O-glycan No 164 + H2O => mucin-type O-glycan No 174 + D-Galactose  (e org2)
   Genes: 511145.12.peg.352_org2 or 511145.12.peg.1688_org2 or 511145.12.peg.3170_org2

905. Beta-galactosidase, mucin-type O-glycans, extracellular
   mucin-type O-glycan No 3 + H2O => mucin-type O-glycan No 2 + D-Galactose  (e org2)
   Genes: 511145.12.peg.352_org2 or 511145.12.peg.1688_org2 or 511145.12.peg.3170_org2

906. Beta-galactosidase, mucin-type O-glycans, extracellular
   mucin-type O-glycan No 31 + H2O => mucin-type O-glycan No 137 + D-Galactose  (e org2)
   Genes: 511145.12.peg.352_org2 or 511145.12.peg.1688_org2 or 511145.12.peg.3170_org2

907. Beta-galactosidase, mucin-type O-glycans, extracellular
   mucin-type O-glycan No 36 + H2O => mucin-type O-glycan No 157 + D-Galactose  (e org2)
   Genes: 511145.12.peg.352_org2 or 511145.12.peg.1688_org2 or 511145.12.peg.3170_org2

908. Alpha-galactosidase, mucin-type O-glycans, extracellular
   mucin-type O-glycan No 157 + H2O => mucin-type O-glycan No 145 + D-Galactose  (e org2)
   Genes: 511145.12.peg.4250_org2

909. Beta-galactosidase, mucin-type O-glycans, extracellular
   mucin-type O-glycan No 4 + H2O => mucin-type O-glycan No 151 + D-Galactose  (e org2)
   Genes: 511145.12.peg.352_org2 or 511145.12.peg.1688_org2 or 511145.12.peg.3170_org2

910. Beta-galactosidase, mucin-type O-glycans, extracellular
   mucin-type O-glycan No 45 + H2O => mucin-type O-glycan No 39 + D-Galactose  (e org2)
   Genes: 511145.12.peg.352_org2 or 511145.12.peg.1688_org2 or 511145.12.peg.3170_org2

911. Beta-galactosidase, mucin-type O-glycans, extracellular
   mucin-type O-glycan No 48 + H2O => D-Galactose + sialyl-Tn antigen  (e org2)
   Genes: 511145.12.peg.352_org2 or 511145.12.peg.1688_org2 or 511145.12.peg.3170_org2

912. Beta-galactosidase, mucin-type O-glycans, extracellular
   mucin-type O-glycan No 101 + H2O => mucin-type O-glycan No 167 + D-Galactose  (e org2)
   Genes: 511145.12.peg.352_org2 or 511145.12.peg.1688_org2 or 511145.12.peg.3170_org2

913. Beta-galactosidase, mucin-type O-glycans, extracellular
   mucin-type O-glycan No 53 + H2O => mucin-type O-glycan No 51 + D-Galactose  (e org2)
   Genes: 511145.12.peg.352_org2 or 511145.12.peg.1688_org2 or 511145.12.peg.3170_org2

914. Beta-galactosidase, mucin-type O-glycans, extracellular
   mucin-type O-glycan No 57 + H2O => mucin-type O-glycan No 171 + D-Galactose  (e org2)
   Genes: 511145.12.peg.352_org2 or 511145.12.peg.1688_org2 or 511145.12.peg.3170_org2

915. Beta-galactosidase, mucin-type O-glycans, extracellular
   mucin-type O-glycan No 58 + H2O => mucin-type O-glycan No 16 + D-Galactose  (e org2)
   Genes: 511145.12.peg.352_org2 or 511145.12.peg.1688_org2 or 511145.12.peg.3170_org2

916. Beta-galactosidase, mucin-type O-glycans, extracellular
   mucin-type O-glycan No 6 + H2O => mucin-type O-glycan No 179 + D-Galactose  (e org2)
   Genes: 511145.12.peg.352_org2 or 511145.12.peg.1688_org2 or 511145.12.peg.3170_org2

917. Beta-galactosidase, mucin-type O-glycans, extracellular
   mucin-type O-glycan No 61 + H2O => mucin-type O-glycan No 180 + D-Galactose  (e org2)
   Genes: 511145.12.peg.352_org2 or 511145.12.peg.1688_org2 or 511145.12.peg.3170_org2

918. Beta-galactosidase, mucin-type O-glycans, extracellular
   mucin-type O-glycan No 64 + H2O => mucin-type O-glycan No 176 + D-Galactose  (e org2)
   Genes: 511145.12.peg.352_org2 or 511145.12.peg.1688_org2 or 511145.12.peg.3170_org2

919. Beta-galactosidase, mucin-type O-glycans, extracellular
   mucin-type O-glycan No 65 + H2O => mucin-type O-glycan No 178 + D-Galactose  (e org2)
   Genes: 511145.12.peg.352_org2 or 511145.12.peg.1688_org2 or 511145.12.peg.3170_org2

920. Beta-galactosidase, mucin-type O-glycans, extracellular
   mucin-type O-glycan No 66 + H2O => mucin-type O-glycan No 18 + D-Galactose  (e org2)
   Genes: 511145.12.peg.352_org2 or 511145.12.peg.1688_org2 or 511145.12.peg.3170_org2

921. Beta-galactosidase, mucin-type O-glycans, extracellular
   mucin-type O-glycan No 18 + H2O => mucin-type O-glycan No 175 + D-Galactose  (e org2)
   Genes: 511145.12.peg.352_org2 or 511145.12.peg.1688_org2 or 511145.12.peg.3170_org2

922. Beta-galactosidase, mucin-type O-glycans, extracellular
   mucin-type O-glycan No 66 + H2O => mucin-type O-glycan No 166 + D-Galactose  (e org2)
   Genes: 511145.12.peg.352_org2 or 511145.12.peg.1688_org2 or 511145.12.peg.3170_org2

923. Beta-galactosidase, mucin-type O-glycans, extracellular
   mucin-type O-glycan No 166 + H2O => mucin-type O-glycan No 175 + D-Galactose  (e org2)
   Genes: 511145.12.peg.352_org2 or 511145.12.peg.1688_org2 or 511145.12.peg.3170_org2

924. Beta-galactosidase, mucin-type O-glycans, extracellular
   mucin-type O-glycan No 102 + H2O => mucin-type O-glycan No 181 + D-Galactose  (e org2)
   Genes: 511145.12.peg.352_org2 or 511145.12.peg.1688_org2 or 511145.12.peg.3170_org2

925. Beta-galactosidase, mucin-type O-glycans, extracellular
   mucin-type O-glycan No 68 + H2O => mucin-type O-glycan No 177 + D-Galactose  (e org2)
   Genes: 511145.12.peg.352_org2 or 511145.12.peg.1688_org2 or 511145.12.peg.3170_org2

926. Beta-galactosidase, mucin-type O-glycans, extracellular
   mucin-type O-glycan No 75 + H2O => mucin-type O-glycan No 146 + D-Galactose  (e org2)
   Genes: 511145.12.peg.352_org2 or 511145.12.peg.1688_org2 or 511145.12.peg.3170_org2

927. Beta-galactosidase, mucin-type O-glycans, extracellular
   mucin-type O-glycan No 77 + H2O => Core 2 + D-Galactose  (e org2)
   Genes: 511145.12.peg.352_org2 or 511145.12.peg.1688_org2 or 511145.12.peg.3170_org2

928. Beta-galactosidase, mucin-type O-glycans, extracellular
   mucin-type O-glycan No 77 + H2O => mucin-type O-glycan No 148 + D-Galactose  (e org2)
   Genes: 511145.12.peg.352_org2 or 511145.12.peg.1688_org2 or 511145.12.peg.3170_org2

929. Beta-galactosidase, mucin-type O-glycans, extracellular
   mucin-type O-glycan No 106 + H2O => mucin-type O-glycan No 172 + D-Galactose  (e org2)
   Genes: 511145.12.peg.352_org2 or 511145.12.peg.1688_org2 or 511145.12.peg.3170_org2

930. Alpha-galactosidase, mucin-type O-glycans, extracellular
   mucin-type O-glycan No 172 + H2O => mucin-type O-glycan No 161 + D-Galactose  (e org2)
   Genes: 511145.12.peg.4250_org2

931. Beta-galactosidase, mucin-type O-glycans, extracellular
   mucin-type O-glycan No 80 + H2O => mucin-type O-glycan No 149 + D-Galactose  (e org2)
   Genes: 511145.12.peg.352_org2 or 511145.12.peg.1688_org2 or 511145.12.peg.3170_org2

932. Beta-galactosidase, mucin-type O-glycans, extracellular
   mucin-type O-glycan No 81 + H2O => mucin-type O-glycan No 152 + D-Galactose  (e org2)
   Genes: 511145.12.peg.352_org2 or 511145.12.peg.1688_org2 or 511145.12.peg.3170_org2

933. Beta-galactosidase, mucin-type O-glycans, extracellular
   mucin-type O-glycan No 82 + H2O => mucin-type O-glycan No 153 + D-Galactose  (e org2)
   Genes: 511145.12.peg.352_org2 or 511145.12.peg.1688_org2 or 511145.12.peg.3170_org2

934. Beta-galactosidase, mucin-type O-glycans, extracellular
   mucin-type O-glycan No 84 + H2O => mucin-type O-glycan No 29 + D-Galactose  (e org2)
   Genes: 511145.12.peg.352_org2 or 511145.12.peg.1688_org2 or 511145.12.peg.3170_org2

935. Beta-galactosidase, mucin-type O-glycans, extracellular
   mucin-type O-glycan No 85 + H2O => mucin-type O-glycan No 155 + D-Galactose  (e org2)
   Genes: 511145.12.peg.352_org2 or 511145.12.peg.1688_org2 or 511145.12.peg.3170_org2

936. Beta-galactosidase, mucin-type O-glycans, extracellular
   mucin-type O-glycan No 90 + H2O => mucin-type O-glycan No 138 + D-Galactose  (e org2)
   Genes: 511145.12.peg.352_org2 or 511145.12.peg.1688_org2 or 511145.12.peg.3170_org2

937. Alpha-galactosidase, mucin-type O-glycans, extracellular
   mucin-type O-glycan No 138 + H2O => mucin-type O-glycan No 142 + D-Galactose  (e org2)
   Genes: 511145.12.peg.4250_org2

938. Beta-galactosidase, mucin-type O-glycans, extracellular
   mucin-type O-glycan No 93 + H2O => mucin-type O-glycan No 140 + D-Galactose  (e org2)
   Genes: 511145.12.peg.352_org2 or 511145.12.peg.1688_org2 or 511145.12.peg.3170_org2

939. Alpha-galactosidase, mucin-type O-glycans, extracellular
   mucin-type O-glycan No 140 + H2O => mucin-type O-glycan No 141 + D-Galactose  (e org2)
   Genes: 511145.12.peg.4250_org2

940. Beta-galactosidase, mucin-type O-glycans, extracellular
   mucin-type O-glycan No 109 + H2O => mucin-type O-glycan No 72 + D-Galactose  (e org2)
   Genes: 511145.12.peg.352_org2 or 511145.12.peg.1688_org2 or 511145.12.peg.3170_org2

941. Beta-galactosidase, mucin-type O-glycans, extracellular
   released mucin-type O-glycan No 100 + H2O => released mucin-type O-glycan No 5 + D-Galactose  (e org2)
   Genes: 511145.12.peg.352_org2 or 511145.12.peg.1688_org2 or 511145.12.peg.3170_org2

942. Beta-galactosidase, mucin-type O-glycans, extracellular
   released mucin-type O-glycan No 5 + H2O => released mucin-type O-glycan No 174 + D-Galactose  (e org2)
   Genes: 511145.12.peg.352_org2 or 511145.12.peg.1688_org2 or 511145.12.peg.3170_org2

943. Beta-galactosidase, mucin-type O-glycans, extracellular
   released mucin-type O-glycan No 100 + H2O => released mucin-type O-glycan No 164 + D-Galactose  (e org2)
   Genes: 511145.12.peg.352_org2 or 511145.12.peg.1688_org2 or 511145.12.peg.3170_org2

944. Beta-galactosidase, mucin-type O-glycans, extracellular
   released mucin-type O-glycan No 164 + H2O => released mucin-type O-glycan No 174 + D-Galactose  (e org2)
   Genes: 511145.12.peg.352_org2 or 511145.12.peg.1688_org2 or 511145.12.peg.3170_org2

945. Beta-galactosidase, mucin-type O-glycans, extracellular
   released mucin-type O-glycan No 101 + H2O => released mucin-type O-glycan No 167 + D-Galactose  (e org2)
   Genes: 511145.12.peg.352_org2 or 511145.12.peg.1688_org2 or 511145.12.peg.3170_org2

946. Beta-galactosidase, mucin-type O-glycans, extracellular
   released mucin-type O-glycan No 102 + H2O => released mucin-type O-glycan No 181 + D-Galactose  (e org2)
   Genes: 511145.12.peg.352_org2 or 511145.12.peg.1688_org2 or 511145.12.peg.3170_org2

947. Beta-galactosidase, mucin-type O-glycans, extracellular
   released mucin-type O-glycan No 106 + H2O => released mucin-type O-glycan No 172 + D-Galactose  (e org2)
   Genes: 511145.12.peg.352_org2 or 511145.12.peg.1688_org2 or 511145.12.peg.3170_org2

948. Alpha-galactosidase, mucin-type O-glycans, extracellular
   released mucin-type O-glycan No 172 + H2O => released mucin-type O-glycan No 161 + D-Galactose  (e org2)
   Genes: 511145.12.peg.4250_org2

949. Beta-galactosidase, mucin-type O-glycans, extracellular
   mucin-type O-glycan No 110 + H2O => mucin-type O-glycan No 156 + D-Galactose  (e org2)
   Genes: 511145.12.peg.352_org2 or 511145.12.peg.1688_org2 or 511145.12.peg.3170_org2

950. Beta-galactosidase, mucin-type O-glycans, extracellular
   released mucin-type O-glycan No 109 + H2O => released mucin-type O-glycan No 72 + D-Galactose  (e org2)
   Genes: 511145.12.peg.352_org2 or 511145.12.peg.1688_org2 or 511145.12.peg.3170_org2

951. Beta-galactosidase, mucin-type O-glycans, extracellular
   released mucin-type O-glycan No 110 + H2O => released mucin-type O-glycan No 156 + D-Galactose  (e org2)
   Genes: 511145.12.peg.352_org2 or 511145.12.peg.1688_org2 or 511145.12.peg.3170_org2

952. Beta-galactosidase, mucin-type O-glycans, extracellular
   released mucin-type O-glycan No 111 + H2O => released mucin-type O-glycan No 159 + D-Galactose  (e org2)
   Genes: 511145.12.peg.352_org2 or 511145.12.peg.1688_org2 or 511145.12.peg.3170_org2

953. Alpha-galactosidase, mucin-type O-glycans, extracellular
   released mucin-type O-glycan No 159 + H2O => released mucin-type O-glycan No 148 + D-Galactose  (e org2)
   Genes: 511145.12.peg.4250_org2

954. Beta-galactosidase, mucin-type O-glycans, extracellular
   released mucin-type O-glycan No 115 + H2O => released mucin-type O-glycan No 173 + D-Galactose  (e org2)
   Genes: 511145.12.peg.352_org2 or 511145.12.peg.1688_org2 or 511145.12.peg.3170_org2

955. Alpha-galactosidase, mucin-type O-glycans, extracellular
   released mucin-type O-glycan No 173 + H2O => released mucin-type O-glycan No 163 + D-Galactose  (e org2)
   Genes: 511145.12.peg.4250_org2

956. Beta-galactosidase, mucin-type O-glycans, extracellular
   released mucin-type O-glycan No 117 + H2O => released mucin-type O-glycan No 147 + D-Galactose  (e org2)
   Genes: 511145.12.peg.352_org2 or 511145.12.peg.1688_org2 or 511145.12.peg.3170_org2

957. Beta-galactosidase, mucin-type O-glycans, extracellular
   released mucin-type O-glycan No 120 + H2O => released mucin-type O-glycan No 150 + D-Galactose  (e org2)
   Genes: 511145.12.peg.352_org2 or 511145.12.peg.1688_org2 or 511145.12.peg.3170_org2

958. Beta-galactosidase, mucin-type O-glycans, extracellular
   released mucin-type O-glycan No 126 + H2O => released mucin-type O-glycan No 165 + D-Galactose  (e org2)
   Genes: 511145.12.peg.352_org2 or 511145.12.peg.1688_org2 or 511145.12.peg.3170_org2

959. Beta-galactosidase, mucin-type O-glycans, extracellular
   mucin-type O-glycan No 111 + H2O => mucin-type O-glycan No 159 + D-Galactose  (e org2)
   Genes: 511145.12.peg.352_org2 or 511145.12.peg.1688_org2 or 511145.12.peg.3170_org2

960. Alpha-galactosidase, mucin-type O-glycans, extracellular
   mucin-type O-glycan No 159 + H2O => mucin-type O-glycan No 148 + D-Galactose  (e org2)
   Genes: 511145.12.peg.4250_org2

961. Beta-galactosidase, mucin-type O-glycans, extracellular
   released mucin-type O-glycan No 12 + H2O => Beta-1,3-N-acetylglucosamine-N-acetylgalactosamine + D-Galactose  (e org2)
   Genes: 511145.12.peg.352_org2 or 511145.12.peg.1688_org2 or 511145.12.peg.3170_org2

962. Beta-galactosidase, mucin-type O-glycans, extracellular
   released mucin-type O-glycan No 130 + H2O => released mucin-type O-glycan No 168 + D-Galactose  (e org2)
   Genes: 511145.12.peg.352_org2 or 511145.12.peg.1688_org2 or 511145.12.peg.3170_org2

963. Beta-galactosidase, mucin-type O-glycans, extracellular
   released mucin-type O-glycan No 131 + H2O => released mucin-type O-glycan No 169 + D-Galactose  (e org2)
   Genes: 511145.12.peg.352_org2 or 511145.12.peg.1688_org2 or 511145.12.peg.3170_org2

964. Beta-galactosidase, mucin-type O-glycans, extracellular
   released mucin-type O-glycan No 14 + H2O => released mucin-type O-glycan No 13 + D-Galactose  (e org2)
   Genes: 511145.12.peg.352_org2 or 511145.12.peg.1688_org2 or 511145.12.peg.3170_org2

Subsystem: Mucin O-glycan degradation